Pantothenate and CoA biosynthesis in Lachnoclostridium sp. YL32
Subsystem of 1834196.0 (lanl/friendlyNets), a genome-scale metabolic model of Lachnoclostridium sp. YL32. It holds 12 reactions and 15 genes.
The model file names no subsystems; reactions are grouped by the subsystem or pathway that their identifiers have in BiGG, VMH, KEGG or MetaCyc, so a group may be only a fragment of its pathway.

1. CoA:apo-[acyl-carrier-protein] pantetheinephosphotransferase (rxn06023_c0), EC 2.7.8.-, 2.7.8.7
   apo-ACP + CoA ⇌ Adenosine 3-5-bisphosphate + ACP  (cytosol)
   Genes: WP_065551544.1

2. ATP:pantothenate 4'-phosphotransferase (rxn12510_c0), EC 2.7.1.33
   PAN + ATP → ADP + H+ + 4-phosphopantothenate  (cytosol)
   Genes: WP_065551355.1

3. (R)-4'-Phosphopantothenate:L-cysteine ligase (rxn09177_c0), EC 6.3.2.5
   CTP + L-Cysteine + 4-phosphopantothenate → (R)-4'-Phosphopantothenoyl-L-cysteine + PPi + CMP + 2 H+  (cytosol)
   Genes: WP_065551356.1

4. N-[(R)-4'-Phosphopantothenoyl]-L-cysteine carboxy-lyase (rxn02341_c0), EC 4.1.1.36
   H+ + (R)-4'-Phosphopantothenoyl-L-cysteine → CO2 + Phosphopantetheine  (cytosol)
   Genes: WP_065551356.1

5. ATP:pantetheine-4'-phosphate adenylyltransferase (rxn02175_c0), EC 2.7.7.3
   Phosphopantetheine + ATP → PPi + Dephospho-CoA  (cytosol)
   Genes: WP_065551604.1 or WP_065551165.1

6. ATP:dephospho-CoA 3'-phosphotransferase (rxn00100_c0), EC 2.7.1.24
   Dephospho-CoA + ATP → ADP + CoA + H+  (cytosol)
   Genes: WP_065547272.1

7. (R)-4'-Phosphopantothenate:L-cysteine ligase (rxn12512_c0), EC 6.3.2.5, 6.3.2.51
   ATP + L-Cysteine + 4-phosphopantothenate → PPi + AMP + 2 H+ + (R)-4'-Phosphopantothenoyl-L-cysteine  (cytosol)
   Genes: WP_065551356.1

8. ATP:pantothenate 4'-phosphotransferase (rxn03047_c0), EC 2.7.1.33
   N-Pantothenoylcysteine + ATP → ADP + H+ + (R)-4'-Phosphopantothenoyl-L-cysteine  (cytosol)
   Genes: WP_065551355.1

9. (R)-Pantoate:NADP+ 2-oxidoreductase (rxn01790_c0), EC 1.1.1.169
   Pantoate + NADP ⇌ 2-Dehydropantoate + NADPH + H+  (cytosol)
   Genes: WP_065548146.1 or WP_022200992.1 or WP_065550482.1

10. ATP:pantothenate 4'-phosphotransferase (rxn02128_c0), EC 2.7.1.33, 2.7.1.34
   Pantetheine + ATP → ADP + H+ + Phosphopantetheine  (cytosol)
   Genes: WP_065551355.1

11. 2,3-Dihydroxy-3-methylbutanoate:NADP+ oxidoreductase (isomerizing) (rxn02186_c0), EC 1.1.1.86
   ALCTT + NADPH + H+ ⇌ NADP + 2,3-Dihydroxy-isovalerate  (cytosol)
   Genes: WP_022202052.1

12. 2,3-Dihydroxy-3-methylbutanoate hydro-lyase (rxn00898_c0), EC 4.2.1.9
   2,3-Dihydroxy-isovalerate → 3-Methyl-2-oxobutanoate + H2O  (cytosol)
   Genes: WP_065548044.1 or WP_065548957.1 or WP_065548232.1 or WP_065550079.1 or WP_057571760.1